Pathway: Nitrotoluene degradation - Salmonella enterica subsp. enterica serovar Typhi Ty21a
KEGG pathway sent00633
Organism: Salmonella enterica subsp. enterica serovar Typhi Ty21a (Prokaryotes > Bacteria > Enterobacteria > Salmonella)
Genes are placed on KEGG's reference pathway by orthology. The organism may not use every step.
Class: Metabolism > Xenobiotics biodegradation and metabolism

[Reactions]
Trinitrotoluene => 4-Hydroxylamino-2,6-dinitrotoluene. Trinitrotoluene + 2 NADPH + 2 H+ <=> 4-Hydroxylamino-2,6-dinitrotoluene + 2 NADP+ + H2O (R08014, EC 1.-.-.-). Catalysed by nitroreductase: TY21A_10265; nitroreductase / dihydropteridine reductase: TY21A_11620; N-ethylmaleimide reductase: TY21A_06615.
2,4-Diamino-6-nitrotoluene <=> 2,4-Diamino-6-hydroxylaminotoluene (R08034, EC 1.12.99.6). Catalysed by hydrogenase large subunit: TY21A_15500, TY21A_05570; hydrogenase small subunit: TY21A_15515, TY21A_07395.
Trinitrotoluene => 4-Hydroxylamino-2,6-dinitrotoluene. Trinitrotoluene + 2 NADH + 2 H+ <=> 4-Hydroxylamino-2,6-dinitrotoluene + 2 NAD+ + H2O (R08017, EC 1.-.-.-). Catalysed by nitroreductase: TY21A_10265; nitroreductase / dihydropteridine reductase: TY21A_11620; N-ethylmaleimide reductase: TY21A_06615.
Trinitrotoluene => 2-Hydroxylamino-4,6-dinitrotoluene. Trinitrotoluene + 2 NADH + 2 H+ <=> 2-Hydroxylamino-4,6-dinitrotoluene + 2 NAD+ + H2O (R08042, EC 1.-.-.-). Catalysed by nitroreductase: TY21A_10265; nitroreductase / dihydropteridine reductase: TY21A_11620; N-ethylmaleimide reductase: TY21A_06615.
